A KEGG organism pathway
Organism: Escherichia coli O157:H7 Sakai (EHEC) (Prokaryotes > Bacteria > Enterobacteria > Escherichia)
The steps and any description are KEGG's general ones. This genome's genes are matched to them by orthology.

[Reaction sequence 1]
Step 1: Nitrate => Nitrite. Nitrite + Acceptor + H2O <=> Nitrate + Reduced acceptor (R00798, EC 1.7.99.-). Catalysed by nitrate reductase / nitrite oxidoreductase, alpha subunit: narG (ECs_1729), narG (ECs_2071); nitrate reductase / nitrite oxidoreductase, beta subunit: narY (ECs_1730), narY (ECs_2070); nitrate reductase gamma subunit: narI (ECs_1732), narV (ECs_2068); nitrate reductase (cytochrome): napA (ECs_3095); nitrate reductase (cytochrome), electron transfer subunit: napB (ECs_3092). Alternatively: Nitrate + Hydroquinone <=> Nitrite + Quinone + H2O (R09497, EC 1.7.5.1). Catalysed by nitrate reductase / nitrite oxidoreductase, alpha subunit: narG; nitrate reductase / nitrite oxidoreductase, beta subunit: narY; nitrate reductase gamma subunit: narI, narV. Alternatively: 2 Ferrocytochrome + Nitrate <=> 2 Ferricytochrome + Nitrite + H2O (R03071, EC 1.9.6.1). Catalysed by nitrate reductase (cytochrome): napA.
Step 2: Nitrite => Ammonia. Ammonia + 3 NAD+ + 2 H2O <=> Nitrite + 3 NADH + 3 H+ (R00787, EC 1.7.1.15). Catalysed by nitrite reductase (NADH) large subunit: nirB (ECs_4216); nitrite reductase (NADH) small subunit: nirD (ECs_4217). Alternatively: Ammonia + 2 H2O + 6 Ferricytochrome c <=> Nitrite + 6 Ferrocytochrome c + 6 H+ (R05712, EC 1.7.2.2). Catalysed by nitrite reductase (cytochrome c-552): nrfA (ECs_5052).

Name of this pathway: Nitrogen cycle - Escherichia coli O157:H7 Sakai (EHEC)
KEGG pathway ecs01310
Class: Pathway map

[Modules complete in this genome]
Dissimilatory nitrate reduction, nitrate => ammonia (M00530)
